One subsystem of NP_bin_54_pep (JianfengLiu1/Biohydrogen_GEMs_iMeta), a genome-scale metabolic model of an organism or community that the file does not name: 3 reactions and 4 genes.
The model file names no subsystems; reactions are grouped by the subsystem or pathway that their identifiers have in BiGG, VMH, KEGG or MetaCyc, so a group may be only a fragment of its pathway.

1. Lacaldehyde reductase (R-propane-1,2-diol forming), EC 1.1.1.77
   H+ + D-Lactaldehyde + NADH <=> (R)-Propane-1,2-diol + NAD+  (cytosol)
   Genes: NP_bin_54_GM000886
   Rhea 23872, 23873; KEGG R03080; MetaNetX MNXR95713

2. Methylglyoxal synthase, EC 4.2.3.3
   Dihydroxyacetone phosphate => Methylglyoxal + Phosphate  (cytosol)
   Genes: NP_bin_54_GM000393 (can also be spontaneous)
   Rhea 17937, 17938; KEGG R01016; MetaNetX MNXR101551

3. Aldose reductase (methylglyoxal), EC 1.1.1.-
   H+ + Methylglyoxal + NADPH => Acetol cytosol + NADP+  (cytosol)
   Genes: NP_bin_54_GM000587 or NP_bin_54_GM000847
   Rhea 27986, 27987; KEGG R02528; MetaNetX MNXR95788

Genes: NP_bin_54_GM000587, NP_bin_54_GM000847, NP_bin_54_GM000886, NP_bin_54_GM000393

Subsystem: Methylglyoxal Metabolism